Valine, leucine and isoleucine degradation in an organism or community that the file does not name
Subsystem of GCF_900116735.1 (pascalaldo/bigg_models_data), a genome-scale metabolic model of an organism or community that the file does not name. It holds 3 reactions and 3 genes.
The model file names no subsystems; reactions are grouped by the subsystem or pathway that their identifiers have in BiGG, VMH, KEGG or MetaCyc, so a group may be only a fragment of its pathway.

- Trans-2-Methylbut-2-enoyl-CoA + H2O -> (S)-3-Hydroxy-2-methylbutyryl-CoA in the cytosol. 2 Methylprop 2 enoyl CoA  2 Methylbut 2 enoyl CoA (EC 4.2.1.17), encoded by CLOINNGCF_900116735_21450.
- (S)-3-Hydroxy-2-methylbutyryl-CoA + NAD+ <-> 2-Methyl-3-acetoacetyl-CoA + H+ + NADH in the cytosol. 3 hydroxyacyl CoA dehydrogenase  2 Methylacetoacetyl CoA (EC 1.1.1.178, 1.1.1.35), encoded by CLOINNGCF_900116735_10515.
- 2-Methyl-3-acetoacetyl-CoA + CoA -> Acetyl-CoA + Propanoyl-CoA in the cytosol. 2-Methylacetyl-CoA thiolase (EC 2.3.1.16, 2.3.1.9), encoded by CLOINNGCF_900116735_21475.

Genes: CLOINNGCF_900116735_21450, CLOINNGCF_900116735_10515, CLOINNGCF_900116735_21475